Pantothenate and CoA biosynthesis in Candidatus Methanomassiliicoccus intestinalis (metagenomic species pangenome msp_0896)
Subsystem of Gut microbiome atlas model msp_0896, a genome-scale metabolic model of Candidatus Methanomassiliicoccus intestinalis (metagenomic species pangenome msp_0896). It holds 11 reactions.
The model file names no subsystems; reactions are grouped by the subsystem or pathway that their identifiers have in BiGG, VMH, KEGG or MetaCyc, so a group may be only a fragment of its pathway.

reaction | equation | compartment | EC | gene rule | PMID
2-Acetolactate pyruvate-lyase (carboxylating) | 2 Pyruvate + H+ => CO2 + ALCTT | cytosol | 2.2.1.6, 4.1.3.18 | - | -
2,3-Dihydroxy-3-methylbutanoate:NADP+ oxidoreductase (isomerizing) | NADPH + H+ + ALCTT => NADP + 2,3-Dihydroxy-isovalerate | cytosol | 1.1.1.86 | - | -
2,3-Dihydroxy-3-methylbutanoate hydro-lyase | 2,3-Dihydroxy-isovalerate => H2O + 3-Methyl-2-oxobutanoate | cytosol | 4.2.1.9 | - | -
(R)-Pantoate:NADP+ 2-oxidoreductase | NADPH + H+ + 2-Dehydropantoate => NADP + Pantoate | cytosol | 1.1.1.169 | - | -
ATP:pantothenate 4'-phosphotransferase | ATP + Pantetheine => ADP + Phosphopantetheine | cytosol | 2.7.1.33, 2.7.1.34 | - | -
ATP:pantetheine-4'-phosphate adenylyltransferase | ATP + Phosphopantetheine <=> PPi + Dephospho-CoA | cytosol | 2.7.7.3 | - | -
ATP:dephospho-CoA 3'-phosphotransferase | ATP + Dephospho-CoA => ADP + CoA | cytosol | 2.7.1.24 | - | -
ATP:pantothenate 4'-phosphotransferase | ATP + N-Pantothenoylcysteine <=> ADP + (R)-4'-Phosphopantothenoyl-L-cysteine | cytosol | 2.7.1.33 | - | -
N-[(R)-4'-Phosphopantothenoyl]-L-cysteine carboxy-lyase | H+ + (R)-4'-Phosphopantothenoyl-L-cysteine => CO2 + Phosphopantetheine | cytosol | 4.1.1.36 | - | -
ATP:pantothenate 4'-phosphotransferase | ATP + PAN => ADP + 4-phosphopantothenate | cytosol | 2.7.1.33 | - | -
phosphopantothenate-cysteine ligase | CTP + L-Cysteine + 4-phosphopantothenate => PPi + CMP + (R)-4'-Phosphopantothenoyl-L-cysteine | cytosol | 6.3.2.5 | - | -